AGORA2 Bacillus toyonensis HuB4 10: Tyrosine metabolism
Organism: Bacillus toyonensis HuB4 10
6 reactions and 15 genes.

reaction | equation | compartment | EC | gene rule | PMID
PACCOAL2r: phenylacetate-CoA ligase (hydroxyphenylacetate) | 4-hydroxyphenylacetate + ATP + CoA <-> AMP + 4-Hydroxyphenylacetyl-CoA + Diphosphate | cytosol | 6.2.1.- | - | -
IOR3: indolepyruvate ferredoxin oxidoreductase (hydroxyphenylpyvurate) | 3-(4-hydroxyphenyl)pyruvate + CoA + Oxidized ferredoxin + H+ <-> CO2 + Reduced ferredoxin + 4-Hydroxyphenylacetyl-CoA | cytosol | 1.2.7.8 | - | -
PPND: prephenate dehydrogenase | NAD+ + Prephenate -> 3-(4-hydroxyphenyl)pyruvate + CO2 + NADH | cytosol | 1.3.1.12 | 1053210.3.2176_15.peg | -
34HPPOR: 4-Hydroxyphenylpyruvate:Oxygen Oxidoreductase | 3-(4-hydroxyphenyl)pyruvate + O2 -> CO2 + homogentisate | cytosol | 1.13.11.27 | Bacillus_toyonensis_HuB4_10__.RAST.CDS.5249 | -
TYRTA: Tyrosine Transaminase | 2-Oxoglutarate + L-tyrosine <-> 3-(4-hydroxyphenyl)pyruvate + L-glutamate | cytosol | 2.6.1.1, 2.6.1.5, 2.6.1.57, 2.6.1.9 | 1053210.3.1200_21.peg or 1053210.3.1796_21.peg or 1053210.3.1821_21.peg or 1053210.3.1894_21.peg or 1053210.3.1961_21.peg or 1053210.3.2177_17_20.peg or 1053210.3.2177_17_20.peg or 1053210.3.2279_21.peg or 1053210.3.2972_21.peg or 1053210.3.4114_21.peg or 1053210.3.4119_21.peg or 1053210.3.773_17_20.peg or 1053210.3.773_17_20.peg or 1053210.3.800_16_21.peg or 1053210.3.800_16_21.peg | -
PPND2: PrephenateNADP+ oxidoreductase(decarboxylating) | NADP+ + Prephenate -> 3-(4-hydroxyphenyl)pyruvate + CO2 + NADPH | cytosol | 1.3.1.13 | Bacillus_toyonensis_HuB4_10__.RAST.CDS.2207 | -